1_base (AuReMe/MeneVal): xyloglucan degradation II (exoglucanase)
Organism: an organism or community that the file does not name
4 reactions and 5 genes.

1. xyloglucan XXLG oligosaccharide β-galactosidase (RXN-12398)
   XXLG xyloglucan oligosaccharide + H2O -> XXXG xyloglucan oligosaccharide + Galactose  (cytosol)
   Genes: (c3833) or (c0459) or (c3834)

2. xyloglucan XLXG oligosaccharide β-galactosidase (RXN-12399)
   XLXG xyloglucan oligosaccharide + H2O -> XXXG xyloglucan oligosaccharide + Galactose  (cytosol)
   Genes: (c3833) or (c0459) or (c3834)

3. xyloglucan XLLG oligosaccharide β-galactosidase (RXN-12400)
   XLLG xyloglucan oligosaccharide + 2 H2O -> XXXG xyloglucan oligosaccharide + 2 Galactose  (cytosol)
   Genes: (c3833) or (c0459) or (c3834)

4. isoprimeverose alpha-xylosidase (RXN-12402)
   isoprimeverose + H2O -> D-glucopyranose + α-D-xylopyranose  (cytosol)
   Genes: c4497 and c4489